AGORA2 Escherichia coli 536: Arginine and proline metabolism
Organism: Escherichia coli 536
45 reactions and 71 genes.

1. 1-Pyrroline-4-hydroxy-2-carboxylate aminohydrolase (decyclizing) (1P4H2CBXLAH), EC 3.5.4.22
   1-Pyrroline-4-hydroxy-2-carboxylate + H2O + H+ <-> 2,5-Dioxopentanoate + Ammonium  (cytosol)
   Genes: ECP_RS02365

2. 5-deoxyadenosine nuclosidase (5DOAN)
   5-Deoxyadenosine + H2O -> 5-deoxyribose + Adenine  (cytosol)

3. Trans-aconitate methyltransferase (ACONMT), EC 2.1.1.144
   trans-Aconitate + S-Adenosyl-L-methionine -> E-3-carboxy-2-pentenedioate 6-methyl ester + S-Adenosyl-L-homocysteine  (cytosol)
   Genes: WP_001286538.1 or ECP_RS07655

4. S-Adenosyl-L-methionine:[myelin-basic-protein]-arginine N-omega methyltransferase (MBPAOMT)
   S-Adenosyl-L-methionine + [Myeline basic protein] L-arginine <-> S-Adenosyl-L-homocysteine + H+ + [Myeline basic protein] N(omega)-methyl-L-arginine  (cytosol)
   Genes: WP_000096032.1

5. acetylornithine transaminase (ACOTA), EC 2.6.1.11
   N(2)-acetyl-L-ornithine + 2-Oxoglutarate <-> 2-acetamido-5-oxopentanoate + L-glutamate  (cytosol)
   Genes: 362663.9.4221_7.peg

6. glutamate 5-kinase (GLU5K), EC 2.7.2.11
   ATP + L-glutamate -> ADP + L-Glutamate 5-phosphate  (cytosol)
   Genes: 362663.9.272.peg

7. Glutamate-5-semialdehyde dehydrogenase, reversible (G5SDr), EC 1.2.1.41
   L-Glutamate 5-phosphate + H+ + NADPH <-> L-Glutamate 5-semialdehyde + NADP+ + phosphate  (cytosol)
   Genes: 362663.9.273.peg

8. ornithine transacetylase (ORNTAC), EC 2.3.1.35
   N(2)-acetyl-L-ornithine + L-glutamate <-> N-acetyl-L-glutamate(2-) + Ornithine  (cytosol)
   Genes: 362663.9.4220_17.peg

9. acetylglutamate kinase (ACGK), EC 2.7.2.8
   N-acetyl-L-glutamate(2-) + ATP -> N-acetyl-L-gamma-glutamyl phosphate(3-) + ADP  (cytosol)
   Genes: (WP_001339391.1 or ECP_RS21245) or (ECP_RS21245 or WP_001339391.1)

10. L-Arginine:glycine amidinotransferase (ARGAMDTR)
   4-Aminobutanoate + L-arginine <-> 4-Guanidinobutanoate + Ornithine  (cytosol)
   Genes: ECP_RS21185 or ECP_RS00045 or ECP_RS12630 or ECP_RS04225

11. 4-Guanidinobutanoate amidinohydrolase (4GBTAH)
   4-Guanidinobutanoate + H2O <-> 4-Aminobutanoate + Urea  (cytosol)
   Genes: WP_001298549.1 or ECP_RS02055

12. Adenosylmethionine Decarboxylase (ADMDC), EC 4.1.1.50
   S-Adenosyl-L-methionine + H+ -> S-Adenosylmethioninamine + CO2  (cytosol)
   Genes: ECP_RS00650

13. allophanate hydrolase (ALPHNH), EC 3.5.1.54
   Allophanate + H2O + 3 H+ -> 2 CO2 + 2 Ammonium  (cytosol)
   Genes: ECP_RS03645 and unknown gene

14. amidase (AMID), EC 3.5.1.4
   4-Guanidinobutanamide + H2O -> 4-Guanidinobutanoate + Ammonium  (cytosol)
   Genes: ECP_RS01265

15. amidase (AMID2), EC 3.5.1.4
   H2O + 2-Phenylacetamide -> Ammonium + phenylacetate  (cytosol)
   Genes: ECP_RS01265

16. amidase (AMID4), EC 3.5.1.4
   Acetamide + H2O -> Acetate + Ammonium  (cytosol)
   Genes: ECP_RS01265

17. amidase (AMID5), EC 3.5.1.4
   Acrylamide + H2O -> acrylate + Ammonium  (cytosol)
   Genes: ECP_RS01265

18. Arginine deiminase (ARGDA), EC 3.5.3.6
   L-arginine + H2O -> L-citrulline + Ammonium  (cytosol)
   Genes: (WP_001298043.1 or ECP_RS22920) or (ECP_RS22920 or WP_001298043.1)

19. arginine decarboxylase (ARGDC), EC 4.1.1.19
   L-arginine + H+ -> agmatinium(2+) + CO2  (cytosol)
   Genes: ECP_RS22215 or ECP_RS14980 or (WP_000978670.1 or WP_001295380.1)

20. agmatinase (AGMT), EC 3.5.3.11
   agmatinium(2+) + H2O -> Putrescine + Urea  (cytosol)
   Genes: ECP_RS14970 or WP_000105562.1

21. Spermidine:putrescine 4-aminobutyltransferase (PSCNABT)
   Putrescine + Spermidine <-> trimethylenediaminium + Homospermidine  (cytosol)
   Genes: WP_000197204.1 or ECP_RS21120

22. Putrescine:putrescine 4-aminobutyltransferase (ammonia-forming) (PTRCABT)
   2 Putrescine <-> Homospermidine + Ammonium  (cytosol)
   Genes: ECP_RS21120 or WP_000197204.1

23. Putrescine Transaminase (PTRCTA), EC 2.6.1.29
   2-Oxoglutarate + Putrescine -> 4-Aminobutanal + L-glutamate  (cytosol)
   Genes: WP_041032046.1 or ECP_RS16140

24. Arginine racemase (ARGR)
   L-arginine <-> D-arginine  (cytosol)
   Genes: ECP_RS12125 or ECP_RS20640

25. Arginine succinyltransferase (AST), EC 2.3.1.109
   L-arginine + Succinyl-CoA -> CoA + H+ + N2-Succinyl-L-arginine  (cytosol)
   Genes: WP_000989445.1 or ECP_RS08640

26. Succinylarginine dihydrolase (SADH), EC 2.6.1.69
   2 H2O + 2 H+ + N2-Succinyl-L-arginine -> CO2 + 2 Ammonium + N2-Succinyl-L-ornithine  (cytosol)
   Genes: (WP_000994954.1 or ECP_RS08630) or (ECP_RS22920 or WP_001298043.1)

27. Succinylornithine transaminase (SOTA), EC 2.6.1.81
   2-Oxoglutarate + N2-Succinyl-L-ornithine -> L-glutamate + N2-Succinyl-L-glutamate 5-semialdehyde  (cytosol)
   Genes: ECP_RS08645

28. Succinylglutamic semialdehyde dehydrogenase (SGSAD), EC 1.2.1.71
   H2O + NAD+ + N2-Succinyl-L-glutamate 5-semialdehyde -> 2 H+ + NADH + N2-Succinyl-L-glutamate  (cytosol)
   Genes: ECP_RS08635

29. Succinylglutamate desuccinylase (SGDS), EC 3.5.1.96
   H2O + N2-Succinyl-L-glutamate -> L-glutamate + Succinate  (cytosol)
   Genes: (ECP_RS08625 or WP_000368498.1) or (ECP_RS08625 or WP_000368498.1)

30. Carbamate kinase (CBMKr), EC 2.7.2.2
   ATP + CO2 + Ammonium <-> ADP + Carbamoyl phosphate + 2 H+  (cytosol)
   Genes: ECP_RS22915 or WP_000855405.1 or WP_000037976.1 or ECP_RS02890 or WP_000661659.1 or ECP_RS01995 or WP_000428626.1 or ECP_RS20510 or WP_000240544.1

31. N-acetylornithine carbamoyltransferase (ACOCT), EC 2.1.3.9
   N(2)-acetyl-L-ornithine + Carbamoyl phosphate -> N-Acetyl-L-citrulline + phosphate  (cytosol)
   Genes: WP_000098601.1 or ECP_RS14960 or ECP_RS12635 or WP_001088080.1 or WP_000087338.1 or ECP_RS20485

32. Creatinine iminohydrolase (CRTNIH)
   creatinine + H2O + H+ <-> N-Methylhydantoin + Ammonium  (cytosol)
   Genes: WP_001176294.1 or ECP_RS06760

33. L-Erythro-4-Hydroxyglutamate:2-Oxoglutarate Aminotransferase (EHGLAT), EC 2.6.1.1
   2-Oxoglutarate + erythro-4-hydroxy-L-glutamate(1-) -> 4-hydroxy-2-oxoglutarate(2-) + L-glutamate  (cytosol)
   Genes: WP_000462681.1 or ECP_RS04735

34. 2-dehydro-3-deoxy-phosphogluconate aldolase (DDPGA), EC 4.1.2.14
   4-hydroxy-2-oxoglutarate(2-) <-> glyoxylate + Pyruvate  (cytosol)
   Genes: (ECP_RS09200 and ECP_RS09200) or ECP_RS09200

35. gamma-glutamyl-gamma aminobutyric acid dehydrogenase (GGGABADr), EC 1.2.1.-
   gamma-glutamyl-gamma-butyraldehyde + H2O + NADP+ <-> gamma-glutamyl-gamma aminobutyric acid + 2 H+ + NADPH  (cytosol)
   Genes: ECP_RS17980 or WP_001289157.1 or WP_000799959.1

36. Gamma-glutamyl-gamma aminobutyric acid dehydrogenase, NAD (GGGABARr), EC 1.2.1.-
   gamma-glutamyl-gamma-butyraldehyde + H2O + NAD+ <-> gamma-glutamyl-gamma aminobutyric acid + 2 H+ + NADH  (cytosol)
   Genes: WP_001289157.1 or WP_000799959.1 or ECP_RS17980

37. methylthioadenosine nucleosidase (MTAN), EC 3.2.2.16
   5-Methylthioadenosine + H2O -> 5-Methylthio-D-ribose + Adenine  (cytosol)
   Genes: ECP_RS00850 and ECP_RS00850

38. L-ProlineNADP+ 5-oxidoreductase (P5CRyr), EC 1.5.1.2
   NADP+ + L-proline <-> 1-Pyrroline-5-carboxylate + 2 H+ + NADPH  (cytosol)
   Genes: WP_001298540.1 or ECP_RS02225

39. L-ProlineNAD+ 5-Oxidoreductase (PRO1x), EC 1.5.1.2, 1.5.99.8
   NAD+ + L-proline -> 1-Pyrroline-5-carboxylate + 2 H+ + NADH  (cytosol)
   Genes: WP_001298540.1 or ECP_RS02225

40. Proline Dehydrogenase (PROD2), EC 1.5.-.-, 1.5.99.8
   FAD + L-proline -> 1-Pyrroline-5-carboxylate + FADH2 + H+  (cytosol)
   Genes: ECP_RS05130

41. Proline dehydrogenase (trans-4-Hydroxy-L-proline) (PROD3), EC 1.5.99.8
   trans-4-hydroxy-L-proline + FAD <-> L-1-Pyrroline-3-hydroxy-5-carboxylate + FADH2 + H+  (cytosol)
   Genes: ECP_RS05130

42. Glutathionylspermidine amidase (GSPMDA), EC 3.5.1.78
   Glutathionylspermidine + H2O -> Reduced glutathione + Spermidine  (cytosol)
   Genes: ECP_RS15670

43. Glutathionylspermidine synthetase (GSPMDS), EC 6.3.1.8
   ATP + Reduced glutathione + Spermidine -> ADP + Glutathionylspermidine + H+ + phosphate  (cytosol)
   Genes: ECP_RS15670

44. Spermidine acetyltransferase (SPMDAT1), EC 2.3.1.57
   Acetyl-CoA + Spermidine -> N(1)-acetylspermidinium(2+) + CoA + H+  (cytosol)
   Genes: WP_001138584.1 or ECP_RS07815

45. Spermidine acetyltransferase (N8) (SPMDAT2), EC 2.3.1.57, 2.6.1.29
   Acetyl-CoA + Spermidine -> CoA + H+ + N(8)-acetylspermidinium(2+)  (cytosol)
   Genes: ECP_RS07815 or WP_001138584.1

Genes: ECP_RS02365, WP_001298549.1, ECP_RS02055, WP_001339391.1, ECP_RS21245, WP_000098601.1, ECP_RS14960, ECP_RS12635, WP_001088080.1, WP_000087338.1, ECP_RS20485, WP_001286538.1, ECP_RS07655, 362663.9.4221_7.peg, ECP_RS00650, ECP_RS14970, WP_000105562.1, ECP_RS03645, ECP_RS01265, ECP_RS21185, ECP_RS00045, ECP_RS12630, ECP_RS04225, WP_001298043.1, ECP_RS22920, ECP_RS22215, ECP_RS14980, WP_000978670.1, WP_001295380.1, ECP_RS12125, ECP_RS20640, WP_000989445.1, ECP_RS08640, ECP_RS22915, WP_000855405.1, WP_000037976.1, ECP_RS02890, WP_000661659.1, ECP_RS01995, WP_000428626.1, ECP_RS20510, WP_000240544.1, WP_001176294.1, ECP_RS06760, ECP_RS09200, WP_000462681.1, ECP_RS04735, 362663.9.273.peg, ECP_RS17980, WP_001289157.1, WP_000799959.1, 362663.9.272.peg, ECP_RS15670, WP_000096032.1, ECP_RS00850, 362663.9.4220_17.peg, WP_001298540.1, ECP_RS02225, ECP_RS05130, WP_000197204.1, ECP_RS21120, WP_041032046.1, ECP_RS16140, WP_000994954.1, ECP_RS08630, ECP_RS08625, WP_000368498.1, ECP_RS08635, ECP_RS08645, WP_001138584.1, ECP_RS07815